One subsystem of AGORA 1.03 Sutterella wadsworthensis 3_1_45B, a genome-scale metabolic model of Sutterella wadsworthensis 3_1_45B: 3 reactions and 2 genes.

1. Acetyl-CoA:acetoacetyl-CoA transferase, reversible
   Acetoacetyl-CoA + acetate <-> acetoacetate + Acetyl-CoA  (cytosol)
   Genes: 742821.3.peg.2428

2. Acetyl-CoA:butyrate-CoA transferase, reversible
   acetate + Butanoyl-CoA <-> Acetyl-CoA + butyrate  (cytosol)
   Genes: 742821.3.peg.2428

3. acetolactate decarboxylase, EC 4.1.1.5
   (S)-2-Acetolactate + H+ -> (R)-Acetoin + CO2  (cytosol)
   Genes: 742821.3.peg.910

Genes: 742821.3.peg.2428, 742821.3.peg.910

Subsystem: Butanoate metabolism